Nicotinate and nicotinamide metabolism in Listeria monocytogenes 07PF0776
Subsystem of 1126011.4 (emmamglass/PATHGENN), a genome-scale metabolic model of Listeria monocytogenes 07PF0776. It holds 17 reactions and 22 genes.
The model file names no subsystems; reactions are grouped by the subsystem or pathway that their identifiers have in BiGG, VMH, KEGG or MetaCyc, so a group may be only a fragment of its pathway.
The model names genes by KEGG entries, such as has:Halsa_0295. These are probably homologs, not this organism's own genes.

1. 2,5-Dihydroxypyridine:Oxygen 5,6-Oxidoreductase, EC 1.13.11.9
   2,5-Dihydroxypyridine + O2 -> N-Formyl maleamic acid + H+  (cytosol)
   Genes: has:Halsa_0295

2. Rxnbwi-19.X, EC 2.7.1.23
   ATP + NAD <-> NADP + ADP + H+  (cytosol)
   Genes: lmf:LMOf2365_0988 or lmo:lmo1586

3. NAD diphosphatase, EC 3.6.1.22, 3.6.1.9
   H2O + NAD -> AMP + 2 H+ + Nicotinamide ribonucleotide  (cytosol)
   Genes: acra:BSY15_422

4. Atp:Nicotinamide-Nucleotide Adenylyltransferase, Nucleus, EC 2.7.7.1, 2.7.7.18
   Nicotinamide ribonucleotide + ATP <-> NAD + PPi  (cytosol)
   Genes: lmc:Lm4b_01498 or mul:MUL_3692 or smf:Smon_0517 or lbw:C3V36_10360

5. Nicotinamide-D-ribonucleotide amidohydrolase, EC 3.5.1.42
   H2O + Nicotinamide ribonucleotide <-> NH3 + Nicotinate ribonucleotide  (cytosol)
   Genes: lmf:LMOf2365_1416

6. Atp:Nicotinamide-Nucleotide Adenylyltransferase, Nucleus, EC 2.7.7.1, 2.7.7.18
   Nicotinate ribonucleotide + ATP -> Deamido-NAD + PPi  (cytosol)
   Genes: lmc:Lm4b_01498 or mul:MUL_3692 or smf:Smon_0517 or lbw:C3V36_10360

7. Nad(+) Synthetase, EC 6.3.1.5, 6.3.5.1
   ATP + NH3 + Deamido-NAD -> NAD + PPi + AMP + 2 H+  (cytosol)
   Genes: lmn:LM5578_1176 or ble:BleG1_2142

8. Deamino-NAD+ nucleotidohydrolase, EC 3.6.1.22, 3.6.1.9
   H2O + Deamido-NAD <-> AMP + 2 H+ + Nicotinate ribonucleotide  (cytosol)
   Genes: acra:BSY15_422

9. Nicotinate Phosphoribosyltransferase, EC 2.4.2.11
   PPi + Nicotinate ribonucleotide <-> PRPP + Niacin  (cytosol)
   Genes: aaxa:NCTC10138_01451 or lmo:lmo1092

10. Nicotinamidase, EC 3.5.1.19, 3.5.1.4
   Nicotinamide + H2O <-> Niacin + NH3  (cytosol)
   Genes: lmf:LMOf2365_2544

11. Nicotinate D-ribonucleoside:orthophosphate ribosyltransferase, EC 2.4.2.1
   Nicotinate D-ribonucleoside + Phosphate <-> H+ + Niacin + Ribose 1-phosphate  (cytosol)
   Genes: lmo:lmo1856 or lmf:LMOf2365_1983

12. N-Ribosylnicotinamide:orthophosphate ribosyltransferase, EC 2.4.2.1
   N-Ribosylnicotinamide + Phosphate <-> H+ + Nicotinamide + Ribose 1-phosphate  (cytosol)
   Genes: lmo:lmo1856 or lmf:LMOf2365_1983

13. Nicotinate D-ribonucleotide phosphohydrolase, EC 3.1.3.5
   H2O + Nicotinate ribonucleotide -> Phosphate + Nicotinate D-ribonucleoside  (cytosol)
   Genes: bck:BCO26_2186 or pdh:B9T62_01610 or lmc:Lm4b_00134

14. Nicotinamide ribonucleotide phosphohydrolase, EC 3.1.3.5
   H2O + Nicotinamide ribonucleotide <-> Phosphate + N-Ribosylnicotinamide  (cytosol)
   Genes: bck:BCO26_2186 or pdh:B9T62_01610 or lmc:Lm4b_00134

15. ATP:N-ribosylnicotinamide 5'-phosphotransferase, EC 2.7.1.22
   ATP + N-Ribosylnicotinamide <-> ADP + H+ + Nicotinamide ribonucleotide  (cytosol)
   Genes: smf:Smon_0517

16. L-Aspartate Oxidase, EC 1.4.3.16
   O2 + L-Aspartate -> H2O2 + Iminoaspartate  (cytosol)
   Genes: lmc:Lm4b_02035

17. Quinolinate Synthase, EC 2.5.1.72
   Iminoaspartate + Glycerone-phosphate -> 2 H2O + Phosphate + H+ + Quinolinate  (cytosol)
   Genes: lmf:LMOf2365_2050 or saga:M5M_19155

Genes: lmc:Lm4b_01498, mul:MUL_3692, smf:Smon_0517, lbw:C3V36_10360, lmf:LMOf2365_1416, lmf:LMOf2365_2544, lmn:LM5578_1176, ble:BleG1_2142, has:Halsa_0295, lmf:LMOf2365_2050, saga:M5M_19155, lmo:lmo1856, lmf:LMOf2365_1983, lmf:LMOf2365_0988, lmo:lmo1586, aaxa:NCTC10138_01451, lmo:lmo1092, bck:BCO26_2186, pdh:B9T62_01610, lmc:Lm4b_00134, acra:BSY15_422, lmc:Lm4b_02035